SRR9206270.asm1 (Gibbons-Lab/2021_microbiome_course_data): Pentose phosphate pathway
Organism: an organism or community that the file does not name
15 reactions and 18 genes.
The model file names no subsystems; reactions are grouped by the subsystem or pathway that their identifiers have in BiGG, VMH, KEGG or MetaCyc, so a group may be only a fragment of its pathway.

1. Glucose 6-phosphate dehydrogenase, EC 1.1.1.363, 1.1.1.49
   D-Glucose 6-phosphate + NADP+ ⇌ 6-phospho-D-glucono-1,5-lactone + H+ + NADPH  (cytosol)
   Genes: k141_5_52
   Rhea 15841, 15842; KEGG R00835; MetaNetX MNXR99907

2. 6-phosphogluconolactonase, EC 3.1.1.31
   6-phospho-D-glucono-1,5-lactone + H2O → 6-Phospho-D-gluconate + H+  (cytosol)
   Genes: k141_108_121 or k141_125_11 or k141_5_52 or k141_5_53 or k141_85_86
   Rhea 12556, 12557; KEGG R02035; MetaNetX MNXR102539

3. 6-phosphogluconate dehydratase, EC 4.2.1.12
   6-Phospho-D-gluconate → 2-Dehydro-3-deoxy-D-gluconate 6-phosphate + H2O  (cytosol)
   Genes: k141_68_244
   Rhea 17277, 17278; KEGG R02036; MetaNetX MNXR97898

4. 2-dehydro-3-deoxy-phosphogluconate aldolase, EC 4.1.2.14, 4.1.2.55
   2-Dehydro-3-deoxy-D-gluconate 6-phosphate → Glyceraldehyde 3-phosphate + Pyruvate  (cytosol)
   Genes: k141_16_4
   Rhea 17089, 17090; KEGG R05605; MetaNetX MNXR97897

5. Transaldolase, EC 2.2.1.2
   Glyceraldehyde 3-phosphate + Sedoheptulose 7-phosphate ⇌ D-Erythrose 4-phosphate + D-Fructose 6-phosphate  (cytosol)
   Genes: k141_96_3
   Rhea 17053, 17054; KEGG R01827; MetaNetX MNXR104715

6. Sedoheptulose 1,7-bisphosphate D-glyceraldehyde-3-phosphate-lyase, EC 4.1.2.13
   Sedoheptulose 1,7-bisphosphate ⇌ Dihydroxyacetone phosphate + D-Erythrose 4-phosphate  (cytosol)
   Genes: k141_98_32
   Rhea 30167, 30168; KEGG R01829; MetaNetX MNXR99461

7. Transketolase, EC 2.2.1.1
   D-Erythrose 4-phosphate + D-Xylulose 5-phosphate ⇌ D-Fructose 6-phosphate + Glyceraldehyde 3-phosphate  (cytosol)
   Genes: k141_37_64
   Rhea 27626, 27627; KEGG R01830; MetaNetX MNXR104869

8. Transketolase, EC 2.2.1.1
   Alpha-D-Ribose 5-phosphate + D-Xylulose 5-phosphate ⇌ Glyceraldehyde 3-phosphate + Sedoheptulose 7-phosphate  (cytosol)
   Genes: k141_37_64
   MetaNetX MNXR104868

9. Phosphofructokinase (s7p), EC 2.7.1.11
   ATP + Sedoheptulose 7-phosphate → ADP + H+ + Sedoheptulose 1,7-bisphosphate  (cytosol)
   Genes: k141_120_62 or k141_68_229
   Rhea 31443, 31444; KEGG R01843; MetaNetX MNXR102510

10. Sedoheptulose-bisphosphatase, EC 3.1.3.11, 3.1.3.37
   H2O + Sedoheptulose 1,7-bisphosphate → Phosphate + Sedoheptulose 7-phosphate  (cytosol)
   Genes: k141_5_45
   Rhea 17461, 17462; KEGG R01845; MetaNetX MNXR104279

11. Phosphogluconate dehydrogenase, EC 1.1.1.351, 1.1.1.44
   6-Phospho-D-gluconate + NADP+ → CO2 + NADPH + D-Ribulose 5-phosphate  (cytosol)
   Genes: k141_5_51
   Rhea 10116, 10117; KEGG R01528; MetaNetX MNXR100389

12. Ribulose 5-phosphate 3-epimerase, EC 5.1.3.1
   D-Ribulose 5-phosphate ⇌ D-Xylulose 5-phosphate  (cytosol)
   Genes: k141_50_11
   Rhea 13677, 13678; KEGG R01529; MetaNetX MNXR104083

13. Ribose-5-phosphate isomerase, EC 5.3.1.6
   Alpha-D-Ribose 5-phosphate ⇌ D-Ribulose 5-phosphate  (cytosol)
   Genes: k141_37_63 or k141_68_26
   MetaNetX MNXR104084

14. Glucose 6 phosphate isomerase, EC 5.1.3.15, 5.3.1.9
   D-Glucose 6-phosphate ⇌ Beta D glucose 6 phosphate  (cytosol)
   Genes: k141_68_289
   MetaNetX MNXR99909

15. Beta-D-Glucose-6-phosphate NADP+ 1-oxoreductase, EC 1.1.1.363, 1.1.1.49
   Beta D glucose 6 phosphate + NADP+ → 6-phospho-D-glucono-1,5-lactone + H+ + NADPH  (cytosol)
   Genes: k141_5_52
   KEGG R02736; MetaNetX MNXR99903

Genes: k141_16_4, k141_68_244, k141_98_32, k141_5_52, k141_68_289, k141_5_51, k141_120_62, k141_68_229, k141_108_121, k141_125_11, k141_5_53, k141_85_86, k141_50_11, k141_37_63, k141_68_26, k141_5_45, k141_96_3, k141_37_64